Tryptophan metabolism in an organism or community that the file does not name
Subsystem of AAA044N04 (joshamilton/Hamilton_acI_2017), a genome-scale metabolic model of an organism or community that the file does not name. It holds 3 reactions and 4 genes.
The model file names no subsystems; reactions are grouped by the subsystem or pathway that their identifiers have in BiGG, VMH, KEGG or MetaCyc, so a group may be only a fragment of its pathway.

1. L-Tryptophan decarboxy-lyase (rxn00484_c), EC 4.1.1.105, 4.1.1.28
   L-Tryptophan -> Tryptamine  (cytosol)
   Genes: AAA044N04_CDS_2034

2. 3-Hydroxy-L-kynurenine hydrolase (rxn01930_c), EC 3.7.1.3
   3-Hydroxy-L-kynurenine -> L-Alanine + 3-Hydroxyanthranilate  (cytosol)
   Genes: AAA044N04_CDS_1862

3. L-tryptophan:oxygen 2,3-oxidoreductase (decyclizing) (rxn00478_c), EC 1.13.11.11, 1.13.11.52
   L-Tryptophan -> N-Formylkynurenine  (cytosol)
   Genes: AAA044N04_CDS_1542 or AAA044N04_CDS_1863

Genes: AAA044N04_CDS_2034, AAA044N04_CDS_1862, AAA044N04_CDS_1542, AAA044N04_CDS_1863